# Cardiolipin Biosynthesis CL(a-13:0/i-16:0/i-18:0/i-24:0)[rac] (PW540530)

Organism: Mus musculus
Category: Metabolic
Propagated by homology from PW456008

## Description
Cardiolipin (CL) is an important component of the inner mitochondrial membrane where it constitutes about 20% of the total lipid composition. It is essential for the optimal function of numerous enzymes that are involved in mitochondrial energy metabolism (Wikipedia). Cardiolipin biosynthesis occurs mainly in the mitochondria, but there also exists an alternative synthesis route for CDP-diacylglycerol that takes place in the endoplasmic reticulum. This second route may supplement this pathway. All membrane-localized enzymes are coloured dark green in the image. First, dihydroxyacetone phosphate (or glycerone phosphate) from glycolysis is used by the cytosolic enzyme glycerol-3-phosphate dehydrogenase [NAD(+)] to synthesize sn-glycerol 3-phosphate. Second, the mitochondrial outer membrane enzyme glycerol-3-phosphate acyltransferase esterifies an acyl-group to the sn-1 position of sn-glycerol 3-phosphate to form 1-acyl-sn-glycerol 3-phosphate (lysophosphatidic acid or LPA). Third, the enzyme 1-acyl-sn-glycerol-3-phosphate acyltransferase converts LPA into phosphatidic acid (PA or 1,2-diacyl-sn-glycerol 3-phosphate) by esterifying an acyl-group to the sn-2 position of the glycerol backbone. PA is then transferred to the inner mitochondrial membrane to continue cardiolipin synthesis. Fourth, magnesium-dependent phosphatidate cytidylyltransferase catalyzes the conversion of PA into CDP-diacylglycerol. Fifth, CDP-diacylglycerol--glycerol-3-phosphate 3-phosphatidyltransferase synthesizes phosphatidylglycerophosphate (PGP). Sixth, phosphatidylglycerophosphatase and protein-tyrosine phosphatase dephosphorylates PGP to form phosphatidylglycerol (PG). Last, cardiolipin synthase catalyzes the synthesis of cardiolipin by transferring a phosphatidyl group from a second CDP-diacylglycerol to PG. It requires a divalent metal cation cofactor.

## Proteins
Glycerol-3-phosphate dehydrogenase [NAD(+)], cytoplasmic (Gpd1, P13707); Glycerol-3-phosphate dehydrogenase [NAD(+)], cytoplasmic (Gpd1, Q5DTS5); 1-Acyl-sn-glycerol-3-phosphate acyltransferase epsilon (Agpat5, Q9D1E8); 1-acyl-sn-glycerol-3-phosphate acyltransferase epsilon (Agpat5, Q8CGN6); Phosphatidate cytidylyltransferase 2 (Cds2, Q99L43); Phosphatidate cytidylyltransferase 2 (Cds2, Q6NSU1); CDP-diacylglycerol--glycerol-3-phosphate 3-phosphatidyltransferase, mitochondrial (Pgs1, Q8BHF7); CDP-diacylglycerol--glycerol-3-phosphate 3-phosphatidyltransferase, mitochondrial (Pgs1, Q8R4R7); Phosphatidylglycerophosphatase and protein-tyrosine phosphatase 1 (Ptpmt1, Q66GT5); Phosphatidylglycerophosphatase and protein-tyrosine phosphatase 1 (Ptpmt1, Q9D622); Glycerol-3-phosphate acyltransferase; Cardiolipin synthase

## Genes in the diagram
Gpam, Crls1

## Metabolites
Anteisotridecanoyl-CoA; CDP-DG(a-13:0/i-16:0); CDP-DG(i-18:0/i-24:0); Coenzyme A; Cytidine monophosphate; Cytidine triphosphate; Dihydroxyacetone phosphate; Glycerol 3-phosphate; Hydrogen Ion; Isohexadecanoyl-CoA; LysoPA(a-13:0/0:0); NAD; NADH; PA(a-13:0/i-16:0); PG(16:0/16:0); PGP(a-13:0/i-16:0); Phosphate; Pyrophosphate; Water

## Reactions among these elements
1. Dihydroxyacetone phosphate + NADH => Glycerol 3-phosphate + NAD; catalysed by Glycerol-3-phosphate dehydrogenase [NAD(+)], cytoplasmic (Gpd1)
2. Anteisotridecanoyl-CoA + Glycerol 3-phosphate => Coenzyme A + LysoPA(a-13:0/0:0); catalysed by Glycerol-3-phosphate acyltransferase
3. LysoPA(a-13:0/0:0) + Isohexadecanoyl-CoA => PA(a-13:0/i-16:0) + Coenzyme A; catalysed by 1-Acyl-sn-glycerol-3-phosphate acyltransferase epsilon
4. Cytidine triphosphate + PA(a-13:0/i-16:0) => Pyrophosphate + CDP-DG(a-13:0/i-16:0); catalysed by Phosphatidate cytidylyltransferase 2
5. CDP-DG(a-13:0/i-16:0) + Glycerol 3-phosphate => PGP(a-13:0/i-16:0) + Cytidine monophosphate; catalysed by CDP-diacylglycerol--glycerol-3-phosphate 3-phosphatidyltransferase, mitochondrial